Arginine and proline metabolism in Escherichia coli EPECa12
Subsystem of AGORA2 Escherichia coli EPECa12, a genome-scale metabolic model of Escherichia coli EPECa12, version 2.01. It holds 42 reactions and 58 genes.

- 1-Pyrroline-4-hydroxy-2-carboxylate + H2O + H+ ⇌ 2,5-Dioxopentanoate + Ammonium in the cytosol. 1-Pyrroline-4-hydroxy-2-carboxylate aminohydrolase (decyclizing) (EC 3.5.4.22), encoded by BD53_RS21390.
- 5-Deoxyadenosine + H2O → 5-deoxyribose + Adenine in the cytosol. 5-deoxyadenosine nuclosidase, no gene assigned.
- trans-Aconitate + S-Adenosyl-L-methionine → E-3-carboxy-2-pentenedioate 6-methyl ester + S-Adenosyl-L-homocysteine in the cytosol. Trans-aconitate methyltransferase (EC 2.1.1.144), encoded by WP_001286581.1 or BD53_RS15510.
- S-Adenosyl-L-methionine + [Myeline basic protein] L-arginine ⇌ S-Adenosyl-L-homocysteine + H+ + [Myeline basic protein] N(omega)-methyl-L-arginine in the cytosol. S-Adenosyl-L-methionine:[myelin-basic-protein]-arginine N-omega methyltransferase, encoded by WP_000095999.1.
- N(2)-acetyl-L-ornithine + 2-Oxoglutarate ⇌ 2-acetamido-5-oxopentanoate + L-glutamate in the cytosol. acetylornithine transaminase (EC 2.6.1.11), encoded by 670896.3.4567_7.peg.
- ATP + L-glutamate → ADP + L-Glutamate 5-phosphate in the cytosol. glutamate 5-kinase (EC 2.7.2.11), encoded by 670896.3.263.peg.
- L-Glutamate 5-phosphate + H+ + NADPH ⇌ L-Glutamate 5-semialdehyde + NADP+ + phosphate in the cytosol. Glutamate-5-semialdehyde dehydrogenase, reversible (EC 1.2.1.41), encoded by 670896.3.264.peg.
- N(2)-acetyl-L-ornithine + L-glutamate ⇌ N-acetyl-L-glutamate(2-) + Ornithine in the cytosol. ornithine transacetylase (EC 2.3.1.35), encoded by 670896.3.4566_17.peg.
- N-acetyl-L-glutamate(2-) + ATP → N-acetyl-L-gamma-glutamyl phosphate(3-) + ADP in the cytosol. acetylglutamate kinase (EC 2.7.2.8), encoded by (WP_001295507.1 or BD53_RS03020) or (WP_001295507.1 or BD53_RS03020).
- 4-Aminobutanoate + L-arginine ⇌ 4-Guanidinobutanoate + Ornithine in the cytosol. L-Arginine:glycine amidinotransferase, encoded by BD53_RS11010 or BD53_RS03080 or BD53_RS00730 or BD53_RS19535.
- 4-Guanidinobutanoate + H2O ⇌ 4-Aminobutanoate + Urea in the cytosol. 4-Guanidinobutanoate amidinohydrolase, encoded by WP_001299008.1 or BD53_RS21730.
- S-Adenosyl-L-methionine + H+ → S-Adenosylmethioninamine + CO2 in the cytosol. Adenosylmethionine Decarboxylase (EC 4.1.1.50), encoded by BD53_RS22675.
- Allophanate + H2O + 3 H+ → 2 CO2 + 2 Ammonium in the cytosol. allophanate hydrolase (EC 3.5.1.54), encoded by unknown gene and BD53_RS20095.
- 4-Guanidinobutanamide + H2O → 4-Guanidinobutanoate + Ammonium in the cytosol. amidase (EC 3.5.1.4), encoded by BD53_RS22085.
- H2O + 2-Phenylacetamide → Ammonium + phenylacetate in the cytosol. amidase (EC 3.5.1.4), encoded by BD53_RS22085.
- Acetamide + H2O → Acetate + Ammonium in the cytosol. amidase (EC 3.5.1.4), encoded by BD53_RS22085.
- Acrylamide + H2O → acrylate + Ammonium in the cytosol. amidase (EC 3.5.1.4), encoded by BD53_RS22085.
- L-arginine + H+ → agmatinium(2+) + CO2 in the cytosol. arginine decarboxylase (EC 4.1.1.19), encoded by BD53_RS02175 or BD53_RS08505 or (WP_000978682.1 or WP_001295380.1).
- L-arginine ⇌ D-arginine in the cytosol. Arginine racemase, encoded by BD53_RS11490.
- L-arginine + Succinyl-CoA → CoA + H+ + N2-Succinyl-L-arginine in the cytosol. Arginine succinyltransferase (EC 2.3.1.109), encoded by BD53_RS14360 or WP_000989414.1.
- 2 H2O + 2 H+ + N2-Succinyl-L-arginine → CO2 + 2 Ammonium + N2-Succinyl-L-ornithine in the cytosol. Succinylarginine dihydrolase (EC 2.6.1.69), encoded by WP_000995005.1 or BD53_RS14370.
- ATP + CO2 + Ammonium → ADP + Carbamoyl phosphate + 2 H+ in the cytosol. Carbamate kinase, encoded by WP_000855388.1 or WP_000661649.1 or BD53_RS21790 or BD53_RS20895.
- N(2)-acetyl-L-ornithine + Carbamoyl phosphate → N-Acetyl-L-citrulline + phosphate in the cytosol. N-acetylornithine carbamoyltransferase (EC 2.1.3.9), encoded by BD53_RS08525 or BD53_RS11005 or WP_000098614.1 or WP_000087303.1.
- creatinine + H2O + H+ ⇌ N-Methylhydantoin + Ammonium in the cytosol. Creatinine iminohydrolase, encoded by WP_001176295.1 or BD53_RS16620.
- 2-Oxoglutarate + erythro-4-hydroxy-L-glutamate(1-) → 4-hydroxy-2-oxoglutarate(2-) + L-glutamate in the cytosol. L-Erythro-4-Hydroxyglutamate:2-Oxoglutarate Aminotransferase (EC 2.6.1.1), encoded by BD53_RS19020.
- 4-hydroxy-2-oxoglutarate(2-) ⇌ glyoxylate + Pyruvate in the cytosol. 2-dehydro-3-deoxy-phosphogluconate aldolase (EC 4.1.2.14), encoded by (BD53_RS13845 and BD53_RS13845) or BD53_RS13845.
- gamma-glutamyl-gamma-butyraldehyde + H2O + NADP+ ⇌ gamma-glutamyl-gamma aminobutyric acid + 2 H+ + NADPH in the cytosol. gamma-glutamyl-gamma aminobutyric acid dehydrogenase (EC 1.2.1.-), encoded by BD53_RS16510 or (WP_000799956.1 or BD53_RS05825 or WP_001289162.1).
- gamma-glutamyl-gamma-butyraldehyde + H2O + NAD+ ⇌ gamma-glutamyl-gamma aminobutyric acid + 2 H+ + NADH in the cytosol. Gamma-glutamyl-gamma aminobutyric acid dehydrogenase, NAD (EC 1.2.1.-), encoded by BD53_RS16510 or (WP_001289162.1 or BD53_RS05825 or WP_000799956.1).
- 5-Methylthioadenosine + H2O → 5-Methylthio-D-ribose + Adenine in the cytosol. methylthioadenosine nucleosidase (EC 3.2.2.16), encoded by BD53_RS22490 and BD53_RS22490.
- NADP+ + L-proline ⇌ 1-Pyrroline-5-carboxylate + 2 H+ + NADPH in the cytosol. L-ProlineNADP+ 5-oxidoreductase (EC 1.5.1.2), encoded by WP_001295331.1 or BD53_RS21515.
- NAD+ + L-proline → 1-Pyrroline-5-carboxylate + 2 H+ + NADH in the cytosol. L-ProlineNAD+ 5-Oxidoreductase (EC 1.5.1.2, 1.5.99.8), encoded by BD53_RS21515 or WP_001295331.1.
- FAD + L-proline → 1-Pyrroline-5-carboxylate + FADH2 + H+ in the cytosol. Proline Dehydrogenase (EC 1.5.-.-, 1.5.99.8), encoded by BD53_RS18575.
- trans-4-hydroxy-L-proline + FAD ⇌ L-1-Pyrroline-3-hydroxy-5-carboxylate + FADH2 + H+ in the cytosol. Proline dehydrogenase (trans-4-Hydroxy-L-proline) (EC 1.5.99.8), encoded by BD53_RS18575.
- 2 Putrescine ⇌ Homospermidine + Ammonium in the cytosol. Putrescine:putrescine 4-aminobutyltransferase (ammonia-forming), encoded by BD53_RS03120 or WP_001297633.1.
- Putrescine + Spermidine ⇌ trimethylenediaminium + Homospermidine in the cytosol. Spermidine:putrescine 4-aminobutyltransferase, encoded by WP_001297633.1 or BD53_RS03120.
- 2-Oxoglutarate + Putrescine → 4-Aminobutanal + L-glutamate in the cytosol. Putrescine Transaminase (EC 2.6.1.29), encoded by WP_001297164.1 or BD53_RS07555.
- H2O + NAD+ + N2-Succinyl-L-glutamate 5-semialdehyde → 2 H+ + NADH + N2-Succinyl-L-glutamate in the cytosol. Succinylglutamic semialdehyde dehydrogenase (EC 1.2.1.71), encoded by BD53_RS14365.
- H2O + N2-Succinyl-L-glutamate → L-glutamate + Succinate in the cytosol. Succinylglutamate desuccinylase (EC 3.5.1.96), encoded by (WP_000368492.1 or BD53_RS14375) or (BD53_RS14375 or WP_000368492.1).
- Glutathionylspermidine + H2O → Reduced glutathione + Spermidine in the cytosol. Glutathionylspermidine amidase (EC 3.5.1.78), encoded by BD53_RS07970.
- ATP + Reduced glutathione + Spermidine → ADP + Glutathionylspermidine + H+ + phosphate in the cytosol. Glutathionylspermidine synthetase (EC 6.3.1.8), encoded by BD53_RS07970.
- Acetyl-CoA + Spermidine → N(1)-acetylspermidinium(2+) + CoA + H+ in the cytosol. Spermidine acetyltransferase (EC 2.3.1.57), encoded by BD53_RS15145 or WP_001138581.1.
- Acetyl-CoA + Spermidine → CoA + H+ + N(8)-acetylspermidinium(2+) in the cytosol. Spermidine acetyltransferase (N8) (EC 2.3.1.57, 2.6.1.29), encoded by WP_001138581.1 or BD53_RS15145.